Propanoate metabolism - Clostridium sp. MD294
KEGG pathway clod00640
Organism: Clostridium sp. MD294 (Prokaryotes > Bacteria > Clostridia > Clostridium)
Genes are placed on KEGG's reference pathway by orthology. The organism may not use every step.
Only part of this genome's gene assignments is listed here.
Class: Metabolism > Carbohydrate metabolism

Reactions:
- Propanoyl-CoA <=> Propenoyl-CoA. Electron-transferring flavoprotein + Propanoyl-CoA <=> Reduced electron-transferring flavoprotein + Propenoyl-CoA (R04432, EC 1.3.8.1). Catalysed by butyryl-CoA dehydrogenase: bcd_1 (C820_001391), bcd_2 (C820_001680).
- Propanoyl phosphate <=> Propanoyl-CoA. Propanoyl-CoA + Orthophosphate <=> Propanoyl phosphate + CoA (R00921, EC 2.3.1.8). Catalysed by phosphate acetyltransferase: pta (C820_000100).
- Propanoate <=> Propanoyl-CoA. Acetyl-CoA + Propanoate <=> Acetate + Propanoyl-CoA (R00928, EC 2.8.3.1). Catalysed by propionate CoA-transferase: carA_1 (C820_001399).
- Propanoate <=> Propanoyl phosphate. ATP + Propanoate <=> ADP + Propanoyl phosphate (R01353, EC 2.7.2.1). Catalysed by acetate kinase: ackA (C820_000099).
- beta-Alanine <=> 3-Oxopropanoate. beta-Alanine + 2-Oxoglutarate <=> 3-Oxopropanoate + L-Glutamate (R00908, EC 2.6.1.19). Catalysed by 4-aminobutyrate aminotransferase: C820_001014.
- Acetyl-CoA => Malonyl-CoA. ATP + Acetyl-CoA + HCO3- <=> ADP + Orthophosphate + Malonyl-CoA (R00742, EC 6.4.1.2). Catalysed by acetyl-CoA carboxylase, biotin carboxylase subunit: cfiB (C820_002095); acetyl-CoA carboxylase carboxyl transferase subunit alpha: accA (C820_002097); acetyl-CoA carboxylase carboxyl transferase subunit beta: accD (C820_002096); acetyl-CoA carboxylase biotin carboxyl carrier protein: accB (C820_002093).
- Glycerone phosphate => Methylglyoxal. Glycerone phosphate <=> Methylglyoxal + Orthophosphate (R01016, EC 4.2.3.3). Catalysed by methylglyoxal synthase: mgsA (C820_001021).
- (S)-Lactate <=> Lactoyl-CoA. Lactoyl-CoA + Propanoate <=> (S)-Lactate + Propanoyl-CoA (R01449, EC 2.8.3.1). Catalysed by propionate CoA-transferase: carA_1.
- Lactoyl-CoA <=> Propenoyl-CoA. Lactoyl-CoA <=> Propenoyl-CoA + H2O (R02963, EC 4.2.1.54). Catalysed by lactoyl-CoA dehydratase subunit alpha: hadB (C820_001397); lactoyl-CoA dehydratase subunit beta: hadC (C820_001398).
